androstenedione degradation in an organism or community that the file does not name
Subsystem of GCA_003086385-draft (mjrimon/Sulfolobus-panGEM), a genome-scale metabolic model of an organism or community that the file does not name. It holds 19 reactions and 1 gene.

- NAD + (S)-3-Hydroxybutyryl-CoA <-> H+ + NADH + Acetoacetyl-CoA in the cytosol. (S)-3-Hydroxybutanoyl-CoA:NAD+ oxidoreductase (EC 1.1.1.35), encoded by PVU68206.1.
- NAD + (S)-3-Hydroxyhexadecanoyl-CoA <-> H+ + NADH + 3-Oxopalmitoyl-CoA in the cytosol. (S)-3-Hydroxyhexadecanoyl-CoA:NAD+ oxidoreductase (EC 1.1.1.35), encoded by PVU68206.1.
- NAD + (S)-3-Hydroxydodecanoyl-CoA <-> H+ + NADH + 3-Oxododecanoyl-CoA in the cytosol. (S)-3-Hydroxydodecanoyl-CoA:NAD+ oxidoreductase (EC 1.1.1.35), encoded by PVU68206.1.
- NAD + (S)-Hydroxydecanoyl-CoA <-> H+ + NADH + 3-Oxodecanoyl-CoA in the cytosol. (S)-Hydroxydecanoyl-CoA:NAD+ oxidoreductase (EC 1.1.1.35), encoded by PVU68206.1.
- NAD + (S)-Hydroxyoctanoyl-CoA <-> H+ + NADH + 3-Oxooctanoyl-CoA in the cytosol. (S)-Hydroxyoctanoyl-CoA:NAD+ oxidoreductase (EC 1.1.1.35), encoded by PVU68206.1.
- NAD + (S)-Hydroxyhexanoyl-CoA <-> H+ + NADH + 3-Oxohexanoyl-CoA in the cytosol. (S)-Hydroxyhexanoyl-CoA:NAD+ oxidoreductase (EC 1.1.1.35), encoded by PVU68206.1.
- NAD + 3alpha,7alpha,24-Trihydroxy-5beta-cholestanoyl-CoA <-> H+ + NADH + 3alpha,7alpha-Dihydroxy-5beta-24-oxocholestanoyl-CoA in the cytosol. 3alpha,7alpha,24-trihydroxy-5beta-cholestanoyl-CoA:NAD+ oxidoreductase (EC 1.1.1.35), encoded by PVU68206.1.
- NAD + 3alpha,7alpha,12alpha,24-Tetrahydroxy-5beta-cholestanoyl-CoA <-> H+ + NADH + 3alpha,7alpha,12alpha-Trihydroxy-5beta-24-oxocholestanoyl-CoA in the cytosol. 3alpha,7alpha,12alpha,24-tetrahydroxy-5beta-cholestanoyl-CoA:NAD+ oxidoreductase (EC 1.1.1.35), encoded by PVU68206.1.
- NAD + (24R,25R)-3alpha,7alpha,12alpha,24-Tetrahydroxy-5beta-cholestan-26- oyl-CoA <-> H+ + NADH + 3alpha,7alpha,12alpha-Trihydroxy-5beta-24-oxocholestanoyl-CoA in the cytosol. 3alpha,7alpha,12alpha,24-tetrahydroxy-5beta-cholestanoyl-CoA:NAD+ oxidoreductase (EC 1.1.1.35), encoded by PVU68206.1.
- NAD + (Hydroxymethylphenyl)succinyl-CoA <-> H+ + NADH + Benzoylsuccinyl-CoA in the cytosol. (3S)-3-Hydroxyacyl-CoA:NAD+ oxidoreductase (EC 1.1.1.35), encoded by PVU68206.1.
- H+ + NADH + 3-Oxoadipyl-CoA -> NAD + (3S)-3-Hydroxyadipyl-CoA in the cytosol. (S)-3-hydroxyacyl-CoA:NAD+ oxidoreductase (EC 1.1.1.35), encoded by PVU68206.1.
- NAD + (S)-3-Hydroxyacyl-CoA <-> H+ + NADH + 3-Oxoacyl-CoA in the cytosol. (3S)-3-Hydroxyacyl-CoA:NAD+ oxidoreductase (EC 1.1.1.35), encoded by PVU68206.1.
- H+ + NADH + 3-Oxotetradecanoyl-CoA -> NAD + (S)-3-Hydroxytetradecanoyl-CoA in the cytosol. (S)-3-Hydroxytetradecanoyl-CoA:NAD+ oxidoreductase (EC 1.1.1.35), encoded by PVU68206.1.
- NAD + 3-Hydroxy-OPC8-CoA <-> H+ + NADH + 3-Oxo-OPC8-CoA in the cytosol. rxn07680 (EC 1.1.1.35), encoded by PVU68206.1.
- NAD + 3-Hydroxy-OPC6-CoA <-> H+ + NADH + 3-Oxo-OPC6-CoA in the cytosol. rxn07684 (EC 1.1.1.35), encoded by PVU68206.1.
- NAD + 3-Hydroxy-OPC4-CoA <-> H+ + NADH + 3-Oxo-OPC4-CoA in the cytosol. rxn07688 (EC 1.1.1.35), encoded by PVU68206.1.
- NAD + 3-Hydroxy-5-methylhex-4-enoyl-CoA <-> H+ + NADH + 5-Methyl-3-oxo-4-hexenoyl-CoA in the cytosol. 3-hydroxy-5-methylhex-4-enoyl-CoA:NAD+ oxidoreductase (EC 1.1.1.35), encoded by PVU68206.1.
- NAD + (S)-3-Hydroxyoctadecanoyl-CoA -> H+ + NADH + 3-Oxostearoyl-CoA in the cytosol. 3-hydroxyacyl-CoA dehydrogenase (3-oxooctadecanoyl-CoA) (EC 1.1.1.35), encoded by PVU68206.1.
- NAD + (2R)-3-hydroxy-2-methylpropanoate <-> H+ + NADH + (2S)-2-methyl-3-oxopropanoate in the cytosol. 3-Hydroxy-2-methylpropanoate:NAD+ oxidoreductase (EC 1.1.1.35), encoded by PVU68206.1.